Path2Models BMID000000142556: Folate biosynthesis
Organism: Sulfolobus islandicus LAL14/1
9 reactions and 7 genes.
The model assigns no subsystems; reactions are grouped by the KEGG pathway of their KEGG reaction, so a group may be only a fragment of its pathway. Arrows are two-way because the pipeline did not curate directions.

1. GTP 8,9-hydrolase, EC 3.5.4.16
   H(+) + H2O + GTP <=> Formamidopyrimidine nucleoside triphosphate  (intracellular)
   Genes: folE
   KEGG R00428

2. formamidopyrimidine nucleoside triphosphate amidohydrolase, EC 3.5.4.16
   H2O + Formamidopyrimidine nucleoside triphosphate <=> 2 H(+) + formate + triaminopyrimidine triphosphate  (intracellular)
   Genes: folE
   KEGG R05046

3. 2,5-Diaminopyrimidine nucleoside triphosphate mutase, EC 3.5.4.16
   H(+) + triaminopyrimidine triphosphate <=> 2,5-Diamino-6-(5'-triphosphoryl-3',4'-trihydroxy-2'-oxopentyl)- amino-4-oxopyrimidine  (intracellular)
   Genes: folE
   KEGG R05048

4. 2-Amino-4-hydroxy-6-(erythro-1,2,3-trihydroxypropyl) dihydropteridine triphosphate hydrolase, EC 3.5.4.16
   H(+) + H2O + 7,8-dihydroneopterin 3'-triphosphate(4-) <=> 2,5-Diamino-6-(5'-triphosphoryl-3',4'-trihydroxy-2'-oxopentyl)- amino-4-oxopyrimidine  (intracellular)
   Genes: folE
   KEGG R04639

5. GTP 8,9-lyase (cyclic pyranopterin monophosphate-forming), EC 4.1.99.18
   H2O + GTP <=> diphosphate(3-) + cyclic pyranopterin monophosphate hydrate  (intracellular)
   Genes: moaC or moaA
   KEGG R09394

6. R09395
   cyclic pyranopterin monophosphate hydrate + 2 a sulfur acceptor <=> Molybdopterin  (intracellular)
   Genes: SIL_RS00885
   KEGG R09395

7. 7-carboxy-7-carbaguanine:ammonia ligase (ADP-forming), EC 6.3.4.20
   H(+) + H2O + 7-cyano-7-deazaguanine + ADP + phosphate <=> NH4(+) + ATP + 7-carboxy-7-deazaguanine  (intracellular)
   Genes: queC or SIL_RS12420
   KEGG R09978

8. 2-amino-4-hydroxy-6-(erythro-1,2,3-trihydroxypropyl) dihydropteridine triphosphate lyase, EC 4.2.3.12
   H(+) + triphosphate(4-) + 6-pyruvoyl-5,6,7,8-tetrahydropterin <=> H(+) + 7,8-dihydroneopterin 3'-triphosphate(4-)  (intracellular)
   Genes: SIL_RS00985
   KEGG R04286

9. 7,8-dihydroneopterin 3'-triphosphate acetaldehyde-lyase (6-carboxy-5,6,7,8-tetrahydropterin and triphosphate-forming), EC 4.1.2.50
   H(+) + H2O + 7,8-dihydroneopterin 3'-triphosphate(4-) <=> 2 H(+) + 6-carboxy-5,6,7,8-tetrahydropterin + triphosphate(4-) + acetaldehyde  (intracellular)
   Genes: SIL_RS00985
   KEGG R09959